Glycosphingolipid biosynthesis-ganglio series in Homo sapiens
Subsystem of blankName (saracardoso/Metabolic_Models), a genome-scale metabolic model of Homo sapiens. It holds 32 reactions and 24 genes.

1. MAR00815, EC 2.4.1.92
   LacCer pool + UDP-N-acetyl-D-galactosamine -> GA2 + H+ + UDP  (cytosol)
   Genes: B4GALNT1 Closed in the default model.

2. MAR00816, EC 2.4.1.62
   GA2 + UDP-galactose -> GA1 + H+ + UDP  (cytosol)
   Genes: B3GALT4

3. MAR00817, EC 2.4.99.4
   CMP-N-acetylneuraminate + GA1 -> CMP + GM1b + H+  (cytosol)
   Genes: ST3GAL1 or ST3GAL4 or ST3GAL2

4. MAR00822, EC 2.4.99.-
   CMP-N-acetylneuraminate + GM1b -> CMP + GD1c + H+  (cytosol)
   Genes: ST8SIA5 Closed in the default model.

5. MAR00823, EC 2.4.99.-, 2.4.99.7
   CMP-N-acetylneuraminate + GM1b -> CMP + GD1a + H+  (cytosol)
   Genes: ST6GALNAC5 or ST6GALNAC4 or ST6GALNAC6 or ST6GALNAC3

6. MAR00838, EC 3.2.1.18
   GD1a + H2O -> GM1 + N-acetylneuraminate  (cytosol)
   Genes: NEU2 or NEU3 or NEU4 or NEU1

7. MAR00830, EC 3.2.1.23
   GM1 + H2O -> galactose + GM2  (cytosol)
   Genes: LCT and GLB1L and GLB1 and TMPPE

8. MAR00828, EC 3.2.1.52
   GM2 + H2O -> GM3 + N-acetylgalactosamine  (cytosol)
   Genes: HEXB or HEXD or HEXA

9. MAR00825, EC 3.2.1.18
   GM3 + H2O -> LacCer pool + N-acetylneuraminate  (cytosol)
   Genes: NEU2 or NEU3 or NEU4 or NEU1

10. MAR00824, EC 2.4.99.9
   CMP-N-acetylneuraminate + LacCer pool -> CMP + GM3 + H+  (cytosol)
   Genes: ST3GAL5

11. MAR00827, EC 2.4.1.92
   GM3 + UDP-N-acetyl-D-galactosamine -> GM2 + H+ + UDP  (cytosol)
   Genes: B4GALNT1

12. MAR00829, EC 2.4.1.62
   GM2 + UDP-galactose -> GM1 + H+ + UDP  (cytosol)
   Genes: B3GALT4

13. MAR00837, EC 2.4.99.4
   CMP-N-acetylneuraminate + GM1 -> CMP + GD1a + H+  (cytosol)
   Genes: ST3GAL1 or ST3GAL4 or ST3GAL2

14. MAR00839, EC 2.4.99.-
   CMP-N-acetylneuraminate + GD1a -> CMP + GT1a + H+  (cytosol)
   Genes: ST8SIA5 Closed in the default model.

15. MAR00854, EC 2.4.99.8
   CMP-N-acetylneuraminate + GT1a -> CMP + GQ1b + H+  (cytosol)
   Genes: ST8SIA1

16. MAR00847, EC 3.2.1.18
   GQ1b + H2O -> GT1b + N-acetylneuraminate  (cytosol)
   Genes: NEU2 or NEU3 or NEU4 or NEU1

17. MAR00845, EC 3.2.1.18
   GT1b + H2O -> GD1b + N-acetylneuraminate  (cytosol)
   Genes: NEU2 or NEU3 or NEU4 or NEU1

18. MAR00844, EC 2.4.99.4
   CMP-N-acetylneuraminate + GD1b -> CMP + GT1b + H+  (cytosol)
   Genes: ST3GAL1 or ST3GAL4 or ST3GAL2

19. MAR00846, EC 2.4.99.-
   CMP-N-acetylneuraminate + GT1b -> CMP + GQ1b + H+  (cytosol)
   Genes: ST8SIA5

20. MAR00848, EC 2.4.99.-
   CMP-N-acetylneuraminate + GT1b -> CMP + GQ1balpha + H+  (cytosol)
   Genes: ST6GALNAC6 Closed in the default model.

21. MAR00853, EC 2.4.99.8
   CMP-N-acetylneuraminate + GD1a -> CMP + GT1b + H+  (cytosol)
   Genes: ST8SIA1

22. MAR00852, EC 2.4.99.8
   CMP-N-acetylneuraminate + GM1 -> CMP + GD1b + H+  (cytosol)
   Genes: ST8SIA1

23. MAR00850, EC 3.2.1.18
   GM2 + H2O -> GA2 + N-acetylneuraminate  (cytosol)
   Genes: NEU2 or NEU3 or NEU4 or NEU1

24. MAR00821, EC 3.2.1.52
   GA2 + H2O -> LacCer pool + N-acetylgalactosamine  (cytosol)
   Genes: HEXB or HEXD or HEXA

25. MAR00849, EC 2.4.99.9
   CMP-N-acetylneuraminate + GA2 -> CMP + GM2 + H+  (cytosol)
   Genes: ST6GALNAC2 or ST3GAL5 Closed in the default model.

26. MAR00851, EC 2.4.99.8
   CMP-N-acetylneuraminate + GM2 -> CMP + GD2 + H+  (cytosol)
   Genes: ST8SIA1

27. MAR00843, EC 2.4.1.62
   GD2 + UDP-galactose -> GD1b + H+ + UDP  (cytosol)
   Genes: B3GALT4

28. MAR00841, EC 2.4.99.8
   CMP-N-acetylneuraminate + GM3 -> CMP + GD3 + H+  (cytosol)
   Genes: ST8SIA1

29. MAR00842, EC 2.4.1.92
   GD3 + UDP-N-acetyl-D-galactosamine -> GD2 + H+ + UDP  (cytosol)
   Genes: B4GALNT1 Closed in the default model.

30. MAR00855, EC 2.4.99.8, 2.4.99.-
   CMP-N-acetylneuraminate + GD3 -> CMP + GT3 + H+  (cytosol)
   Genes: ST8SIA5 or ST8SIA1

31. MAR00819, EC 3.2.1.23
   GA1 + H2O -> GA2 + galactose  (cytosol)
   Genes: LCT and GLB1L and GLB1 and TMPPE

32. MAR00820, EC 2.4.99.9
   CMP-N-acetylneuraminate + GA1 -> CMP + GM1 + H+  (cytosol)
   Genes: ST3GAL5

Genes: B4GALNT1, B3GALT4, ST3GAL1, ST3GAL4, ST3GAL2, LCT, GLB1L, GLB1, TMPPE, ST3GAL5, HEXB, HEXD, HEXA, ST8SIA5, ST6GALNAC5, ST6GALNAC4, ST6GALNAC6, ST6GALNAC3, NEU2, NEU3, NEU4, NEU1, ST8SIA1, ST6GALNAC2